One subsystem of AGORA2 Klebsiella pneumoniae VAKPC252, a genome-scale metabolic model of Klebsiella pneumoniae VAKPC252, version 2.01: 6 reactions and 10 genes.
Reactions are grouped by the subsystem they have in other AGORA2 strains.

- Acetyl-CoA + cortisol ⇌ CoA + Hydrocortisone acetate in the cytoplasm. Acetyl-CoA:cortisol O-acetyltransferase, encoded by WP_002922426.1.
- 5alpha-Cholestan-3-one + NADP+ ⇌ 4-Cholesten-3-one + H+ + NADPH in the cytoplasm. 5alpha-cholestan-3-one:NADP+ delta7-oxidoreductase, encoded by WP_004151234.1.
- 25(S)-trihydroxycoprostanoyl-CoA + NAD+ ⇌ 3a,7a-Dihydroxy-5b-24-oxocholestanoyl-CoA + H+ + NADH in the cytoplasm. 3alpha,7alpha,24-trihydroxy-5beta-cholestanoyl-CoA oxidoreductase (NAD), encoded by HK40_RS19500 or HK40_RS20775 or WP_071526697.1 or HK40_RS01375.
- H2O + cholesterol ester ⇌ R total 2 position + cholesterol + H+ in the cytoplasm. cholesterol ester acylhydrolase, encoded by WP_002914112.1.
- 11-deoxycorticosterone ⇌ 20-Hydroxy-3-oxopregn-4-en-21-al in the cytoplasm. 11-Deoxycorticosterone ketol-isomerase, encoded by HK40_RS04095 or WP_002915510.1.
- 3beta-hydroxyandrost-5-en-17-one 3-sulfate(1-) + H2O → 3beta-hydroxyandrost-5-en-17-one + H+ + sulfate in the cytoplasm. Steryl-Sulfatase (EC 3.1.6.2), encoded by HK40_RS02180.

Genes: WP_002922426.1, WP_004151234.1, HK40_RS19500, HK40_RS20775, WP_071526697.1, HK40_RS01375, WP_002914112.1, HK40_RS04095, WP_002915510.1, HK40_RS02180

Subsystem: Steroid metabolism